One subsystem of Path2Models BMID000000140666, a genome-scale metabolic model of Kribbella flavida (strain DSM 17836 / JCM 10339 / NBRC 14399): 16 reactions and 30 genes.
The model assigns no subsystems; reactions are grouped by the KEGG pathway of their KEGG reaction, so a group may be only a fragment of its pathway. Arrows are two-way because the pipeline did not curate directions.

- H(+) + UDP-N-acetylmuramoyl-L-alanyl-D-glutamyl-6-carboxy-L-lysyl-D-alanyl-D-alanine + ADP + phosphate <-> UDP-N-acetylmuramoyl-L-alanyl-D-gamma-glutamyl-meso-2,6-diaminoheptanedioate(4-) + ATP + D-alanyl-D-alanine in the intracellular. UDP-N-acetylmuramoyl-L-alanyl-D-glutamyl-meso-2,6-diaminoheptanedioate:D-alanyl-D-alanine ligase(ADP-forming) (EC 6.3.2.10, 6.3.2.15), encoded by Kfla_2883 or MetaCyc_GI0F_2911_MONOMER. KEGG R04617.
- H(+) + D-alanyl-D-alanine + ADP + phosphate <-> 2 D-alanine zwitterion + ATP in the intracellular. D-alanine:D-alanine ligase (ADP-forming) (EC 6.3.2.4), encoded by Kfla_0784 or Kfla_4838 or Kfla_7073 or MetaCyc_GI0F_797_MONOMER or MetaCyc_GI0F_3657_MONOMER or MetaCyc_GI0F_4879_MONOMER or MetaCyc_GI0F_7137_MONOMER. KEGG R01150.
- H(+) + ADP + UDP-N-acetyl-alpha-D-muramoyl-L-alanyl-gamma-D-glutamyl-L-lysyl-D-alanyl-D-alanine + phosphate <-> ATP + D-alanyl-D-alanine + UDP-N-acetylmuramoyl-L-alanyl-D-gamma-glutamyl-L-lysine(3-) in the intracellular. UDP-N-acetylmuramoyl-L-alanyl-D-glutamyl-L-lysine:alanyl-D-alanine ligase (ADP-forming) (EC 6.3.2.10), encoded by Kfla_2883. KEGG R04573.
- H(+) + ADP + UDP-N-acetylmuramoyl-L-alanyl-D-gamma-glutamyl-L-lysine(3-) + phosphate <-> ATP + L-lysinium(1+) + UDP-N-acetylmuramoyl-L-alanyl-D-glutamate(4-) in the intracellular. UDP-N-acetylmuramoyl-L-alanyl-D-glutamate:L-lysine gamma-ligase (ADP-forming) (EC 6.3.2.7), encoded by MetaCyc_GI0F_2910_MONOMER. KEGG R02786.
- H(+) + UDP-N-acetylmuramoyl-L-alanyl-D-gamma-glutamyl-meso-2,6-diaminoheptanedioate(4-) + ADP + phosphate <-> ATP + meso-2,6-diaminopimelic acid dizwitterion + UDP-N-acetylmuramoyl-L-alanyl-D-glutamate(4-) in the intracellular. UDP-N-acetylmuramoyl-L-alanyl-D-glutamate:(L)-meso-2,6-diaminoheptanedioate gamma-ligase (ADP-forming) (EC 6.3.2.13), encoded by Kfla_2882 or MetaCyc_GI0F_2910_MONOMER. KEGG R02788.
- H(+) + ADP + phosphate + UDP-N-acetylmuramoyl-L-alanyl-D-glutamate(4-) <-> UDP-N-acetylmuramoyl-L-alaninate(3-) + ATP + D-glutamate in the intracellular. UDP-N-acetylmuramoyl-L-alanine:D-glutamate ligase(ADP-forming) (EC 6.3.2.9), encoded by Kfla_2885 or MetaCyc_GI0F_2913_MONOMER. KEGG R02783.
- H(+) + UDP-N-acetylmuramoyl-L-alaninate(3-) + ADP + phosphate <-> ATP + L-alanine zwitterion + UDP-N-acetyl-alpha-D-muramate in the intracellular. UDP-N-acetylmuramate:L-alanine ligase (ADP-forming) (EC 6.3.2.8), encoded by Kfla_2887 or MetaCyc_GI0F_2915_MONOMER. KEGG R03193.
- H(+) + NADH(2-) + UDP-N-acetyl-3-O-(1-carboxylatovinyl)-alpha-D-glucosamine <-> UDP-N-acetyl-alpha-D-muramate + NAD(+) in the intracellular. UDP-N-acetylmuramate:NADP+ oxidoreductase (EC 1.1.1.158), encoded by Kfla_6181. KEGG R03191.
- H(+) + UDP-N-acetyl-3-O-(1-carboxylatovinyl)-alpha-D-glucosamine + NADPH <-> NADP(+) + UDP-N-acetyl-alpha-D-muramate in the intracellular. UDP-N-acetylmuramate:NADP+ oxidoreductase (EC 1.1.1.158), encoded by Kfla_6181 or MetaCyc_GI0F_6235_MONOMER. KEGG R03192.
- H2O + Undecaprenyl diphosphate <-> H(+) + ditrans,octacis-undecaprenyl phosphate + phosphate in the intracellular. undecaprenyl-diphosphate phosphohydrolase (EC 3.6.1.27), encoded by Kfla_3811 or MetaCyc_GI0F_3848_MONOMER. KEGG R05627.
- undecaprenyldiphosphonato-N-acetylmuramoyl-L-alanyl-D-gamma-glutamyl-L-lysyl-D-alanyl-D-alanine + UMP(2-) <-> UDP-N-acetyl-alpha-D-muramoyl-L-alanyl-gamma-D-glutamyl-L-lysyl-D-alanyl-D-alanine + ditrans,octacis-undecaprenyl phosphate in the intracellular. UDPMurAc(oyl-L-Ala-D-gamma-Glu-L-Lys-D-Ala-D-Ala):undecaprenyl-phosphate phospho-N-acetylmuramoyl-pentapeptide-transferase (EC 2.7.8.13), encoded by Kfla_2884. KEGG R05629.
- UDP-N-acetylmuramoyl-L-alanyl-D-glutamyl-6-carboxy-L-lysyl-D-alanyl-D-alanine + ditrans,octacis-undecaprenyl phosphate <-> N-acetylmuramoyl-L-alanyl-D-glutamyl-meso-2,6-diaminopimelyl-D-alanyl-D-alanine-diphosphoundecaprenol + UMP(2-) in the intracellular. UDP-N-acetylmuramoyl-L-alanyl-gamma-D-glutamyl-meso-2,6-diaminopimeloyl-D-alanyl-D-alanine:undecaprenyl-phosphate phospho-N-acetylmuramoyl-pentapeptide-transferase (EC 2.7.8.13), encoded by Kfla_2884 or MetaCyc_GI0F_2912_MONOMER or MetaCyc_GI0F_6656_MONOMER. KEGG R05630.
- H(+) + N-acetylmuramoyl-L-alanyl-D-glutamyl-meso-2,6-diaminopimelyl-D-alanyl-D-alanine-diphosphoundecaprenyl-N-acetylglucosamine + UDP <-> N-acetylmuramoyl-L-alanyl-D-glutamyl-meso-2,6-diaminopimelyl-D-alanyl-D-alanine-diphosphoundecaprenol + UDP-N-acetyl-alpha-D-glucosamine(2-) in the intracellular. UDP-N-acetyl-D-glucosamine:undecaprenyl-diphospho-N-acetylmuramoyl-L-alanyl-gamma-D-glutamyl-meso-2,6-diaminopimeloyl-D-alanyl-D-alanine 4-beta-N-acetylglucosaminlytransferase (EC 2.4.1.227), encoded by Kfla_3622 or MetaCyc_GI0F_2914_MONOMER or MetaCyc_GI0F_3659_MONOMER. KEGG R05032, R06174.
- UDP-N-acetyl-alpha-D-glucosamine(2-) + phosphoenolpyruvate <-> UDP-N-acetyl-3-O-(1-carboxylatovinyl)-alpha-D-glucosamine + phosphate in the intracellular. Phosphoenolpyruvate:UDP-N-acetyl-D-glucosamine 1-carboxyvinyl-transferase (EC 2.5.1.7), encoded by Kfla_2498 or Kfla_5039 or MetaCyc_GI0F_5082_MONOMER or MetaCyc_GI0F_2522_MONOMER. KEGG R00660.
- H(+) + undecaprenyldiphosphonato-N-acetyl-(N-acetylglucosaminyl)muramoyl-L-alanyl-gamma-D-glutamyl-L-lysyl-D-alanyl-D-alanine + UDP <-> undecaprenyldiphosphonato-N-acetylmuramoyl-L-alanyl-D-gamma-glutamyl-L-lysyl-D-alanyl-D-alanine + UDP-N-acetyl-alpha-D-glucosamine(2-) in the intracellular. UDP-N-acetyl-D-glucosamine:N-acetyl-alpha-D-muramyl(oyl-L-Ala-gamma-D-Glu-L-Lys-D-Ala-D-Ala)-diphosphoundecaprenol 4-beta-N-acetylglucosaminlytransferase (EC 2.4.1.227), encoded by Kfla_3622 or MetaCyc_GI0F_2914_MONOMER or MetaCyc_GI0F_3659_MONOMER. KEGG R05662, R06173.
- [GlcNAc-(1->4)-Mur2Ac(oyl-L-Ala-g-D-Glu-A2pm-D-Ala-D-Ala)]n-diphosphoundecaprenol + Undecaprenyl diphosphate <-> [GlcNAc-(1->4)-Mur2Ac(oyl-L-Ala-g-D-Glu-A2pm-D-Ala-D-Ala)]n-diphosphoundecaprenol + N-acetylmuramoyl-L-alanyl-D-glutamyl-meso-2,6-diaminopimelyl-D-alanyl-D-alanine-diphosphoundecaprenyl-N-acetylglucosamine in the intracellular. [poly-N-acetyl-D-glucosaminyl-(1->4)-(N-acetyl-D-muramoylpentapeptide)]-diphosphoundecaprenol:[N-acetyl-D-glucosaminyl-(1->4)-N-acetyl-D-muramoylpentapeptide]-diphosphoundecaprenol polysaccharidetransferase (EC 2.4.1.129), encoded by Kfla_0061. KEGG R04519, R06177.

Genes: Kfla_2883, MetaCyc_GI0F_2911_MONOMER, Kfla_2882, MetaCyc_GI0F_2910_MONOMER, Kfla_2887, MetaCyc_GI0F_2915_MONOMER, Kfla_2885, MetaCyc_GI0F_2913_MONOMER, Kfla_0784, Kfla_4838, Kfla_7073, MetaCyc_GI0F_797_MONOMER, MetaCyc_GI0F_3657_MONOMER, MetaCyc_GI0F_4879_MONOMER, MetaCyc_GI0F_7137_MONOMER, Kfla_2498, Kfla_5039, MetaCyc_GI0F_5082_MONOMER, MetaCyc_GI0F_2522_MONOMER, Kfla_6181, MetaCyc_GI0F_6235_MONOMER, Kfla_3811, MetaCyc_GI0F_3848_MONOMER, Kfla_3622, MetaCyc_GI0F_2914_MONOMER, MetaCyc_GI0F_3659_MONOMER, Kfla_2884, MetaCyc_GI0F_2912_MONOMER, MetaCyc_GI0F_6656_MONOMER, Kfla_0061

Subsystem: Peptidoglycan biosynthesis